Pathway: Monobactam biosynthesis - Acetobacter pasteurianus IFO 3283-26
KEGG pathway apx00261
Organism: Acetobacter pasteurianus IFO 3283-26 (Prokaryotes > Bacteria > Alphaproteobacteria > Acetobacter)
Derived from the reference map by orthology, which does not show that the pathway is active here.
Only part of this genome's gene assignments is listed here.
Class: Metabolism > Biosynthesis of other secondary metabolites

Monobactams are beta-lactam antibiotics containing a monocyclic beta-lactam nucleus, which is structurally different from penicillin and cephalosporin core structures with another fused ring. This diagram shows biosynthesis of nocardicin A, a naturally occurring monobactam, via the pentapeptide formed by condensation of L-4-hydroxyphenylglycine (L-pHPG), L-arginine and L-serine. Other naturally occurring monobactams are also shown but the biosynthetic pathway is not yet fully characterized. Sulfazecin and other 3-aminomonobactamic acid derivatives are derived from serine or threonine, and tabtoxinine-beta-lactam is a phytotoxin. Aztreonam, a synthetic monobactam originally isolated as SQ 26,180 from Chromobacterium violaceum, is the first clinically used monobactam.

## Reactions
  L-Aspartate => 4-Phospho-L-aspartate. ATP + L-Aspartate <=> ADP + 4-Phospho-L-aspartate (R00480, EC 2.7.2.4). Catalysed by aspartate kinase: APA26_11270.
  Sulfate => Adenylyl sulfate. ATP + Sulfate <=> Diphosphate + Adenylyl sulfate (R00529, EC 2.7.7.4). Catalysed by bifunctional enzyme CysN/CysC: APA26_11630; sulfate adenylyltransferase subunit 2: APA26_11620.
  Pyruvate + L-Aspartate 4-semialdehyde => (2S,4S)-4-Hydroxy-2,3,4,5-tetrahydrodipicolinate. L-Aspartate 4-semialdehyde + Pyruvate <=> (2S,4S)-4-Hydroxy-2,3,4,5-tetrahydrodipicolinate + H2O (R10147, EC 4.3.3.7). Catalysed by 4-hydroxy-tetrahydrodipicolinate synthase: APA26_11860.
  (2S,4S)-4-Hydroxy-2,3,4,5-tetrahydrodipicolinate => 2,3,4,5-Tetrahydrodipicolinate. 2,3,4,5-Tetrahydrodipicolinate + NAD+ + H2O <=> (2S,4S)-4-Hydroxy-2,3,4,5-tetrahydrodipicolinate + NADH + H+ (R04198, EC 1.17.1.8). Catalysed by 4-hydroxy-tetrahydrodipicolinate reductase: APA26_02920.
  (2S,4S)-4-Hydroxy-2,3,4,5-tetrahydrodipicolinate => 2,3,4,5-Tetrahydrodipicolinate. 2,3,4,5-Tetrahydrodipicolinate + NADP+ + H2O <=> (2S,4S)-4-Hydroxy-2,3,4,5-tetrahydrodipicolinate + NADPH + H+ (R04199, EC 1.17.1.8). Catalysed by 4-hydroxy-tetrahydrodipicolinate reductase: APA26_02920.

## Other genes on the map
  APA26_00300: aspartate-semialdehyde dehydrogenase [K00133; EC 1.2.1.11]
